One subsystem of allOutput (diCenzo-GC/S_meliloti_pSymA_swapping), a genome-scale metabolic model of an organism or community that the file does not name: 19 reactions and 20 genes.
The model file names no subsystems; reactions are grouped by the subsystem or pathway that their identifiers have in BiGG, VMH, KEGG or MetaCyc, so a group may be only a fragment of its pathway.

- Oxaloacetate + Pretyrosine ⇌ Prephenate + L-Aspartate in the cytosol. L-Aspartate:2-oxoglutarate aminotransferase (EC 2.6.1.57, 2.6.1.78), encoded by Annotated_BL225C.CDS.7813 or Annotated_BL225C.CDS.9625 or Annotated_BL225C.CDS.11992.
- H+ + Prephenate → H2O + CO2 + Phenylpyruvate in the cytosol. Prephenate hydro-lyase (decarboxylating) (EC 4.2.1.51, 4.2.1.91), encoded by Annotated_BL225C.CDS.10465.
- NAD + Prephenate → NADH + CO2 + p-hydroxyphenylpyruvate in the cytosol. Prephenate:NAD+ oxidoreductase(decarboxylating) (EC 1.3.1.12), encoded by Annotated_BL225C.CDS.9624.
- NADP + Prephenate → NADPH + CO2 + p-hydroxyphenylpyruvate in the cytosol. Prephenate:NADP+ oxidoreductase(decarboxylating) (EC 1.3.1.13), encoded by Annotated_BL225C.CDS.9624.
- H2O + Phosphoenolpyruvate + D-Erythrose4-phosphate → H+ + Phosphate + DAHP in the cytosol. Phosphoenolpyruvate:D-erythrose-4-phosphate (EC 2.5.1.54, 4.1.2.15), encoded by Annotated_BL225C.CDS.8738.
- DAHP → H+ + Phosphate + 5-Dehydroquinate in the cytosol. 2-Dehydro-3-deoxy-D-arabino-heptonate 7-phosphate phosphate-lyase (EC 4.2.3.4), encoded by Annotated_BL225C.CDS.9640.
- 5-Dehydroquinate → H2O + 3-Dehydroshikimate in the cytosol. 3-Dehydroquinate hydro-lyase (EC 4.2.1.10), encoded by Annotated_BL225C.CDS.8086.
- NADP + Shikimate ⇌ NADPH + H+ + 3-Dehydroshikimate in the cytosol. Shikimate:NADP+ 5-oxidoreductase (EC 1.1.1.25, 1.1.1.282), encoded by Annotated_BL225C.CDS.10245 or Annotated_BL225C.CDS.13336.
- ATP + Shikimate ⇌ ADP + 3-phosphoshikimate in the cytosol. ATP:shikimate 3-phosphotransferase (EC 2.7.1.71), encoded by Annotated_BL225C.CDS.9641.
- Phosphoenolpyruvate + 3-phosphoshikimate → H+ + Phosphate + 5-O--1-Carboxyvinyl-3-phosphoshikimate in the cytosol. Phosphoenolpyruvate:3-phosphoshikimate (EC 2.5.1.19), encoded by Annotated_BL225C.CDS.10494.
- 5-O--1-Carboxyvinyl-3-phosphoshikimate → H+ + Phosphate + Chorismate in the cytosol. 5-O-(1-Carboxyvinyl)-3-phosphoshikimate phosphate-lyase (EC 4.2.3.5), encoded by Annotated_BL225C.CDS.7658.
- Chorismate → Prephenate in the cytosol. Chorismate pyruvatemutase (EC 5.4.99.5), encoded by Annotated_BL225C.CDS.10148.
- NH3 + Chorismate → H2O + H+ + Pyruvate + Anthranilate in the cytosol. Chorismate pyruvate-lyase (amino-accepting) (EC 4.1.3.27), encoded by Annotated_BL225C.CDS.9343 and Annotated_BL225C.CDS.9343.
- PRPP + Anthranilate → PPi + N-5-phosphoribosyl-anthranilate in the cytosol. N-(5-Phospho-D-ribosyl)anthranilate:pyrophosphate (EC 2.4.2.18), encoded by Annotated_BL225C.CDS.8546.
- N-5-phosphoribosyl-anthranilate ⇌ 1-(2-carboxyphenylamino)-1-deoxyribulose 5-phosphate in the cytosol. N-(5-Phospho-beta-D-ribosyl)anthranilate ketol-isomerase (EC 5.3.1.24), encoded by Annotated_BL225C.CDS.10268.
- H+ + 1-(2-carboxyphenylamino)-1-deoxyribulose 5-phosphate → H2O + CO2 + Indoleglycerol phosphate in the cytosol. 1-(2-Carboxyphenylamino)-1-deoxy-D-ribulose-5-phosphate (EC 4.1.1.48), encoded by Annotated_BL225C.CDS.8547.
- Indoleglycerol phosphate ⇌ Glyceraldehyde3-phosphate + indol in the cytosol. (1S,2R)-1-C-(indol-3-yl)glycerol 3-phosphate (EC 4.1.2.8, 4.2.1.20), encoded by Annotated_BL225C.CDS.10270 and Annotated_BL225C.CDS.10269.
- L-Serine + indol → H2O + L-Tryptophan in the cytosol. L-Serine hydro-lyase (adding indoleglycerol-phosphate) (EC 4.2.1.122, 4.2.1.20), encoded by Annotated_BL225C.CDS.10270 and Annotated_BL225C.CDS.10269.
- L-Glutamine + Chorismate → H+ + Pyruvate + L-Glutamate + Anthranilate in the cytosol. Chorismate pyruvate-lyase (amino-accepting) (EC 4.1.3.27), encoded by Annotated_BL225C.CDS.9343 and Annotated_BL225C.CDS.9343.

Genes: Annotated_BL225C.CDS.10148, Annotated_BL225C.CDS.10270, Annotated_BL225C.CDS.10269, Annotated_BL225C.CDS.9343, Annotated_BL225C.CDS.8546, Annotated_BL225C.CDS.10465, Annotated_BL225C.CDS.7658, Annotated_BL225C.CDS.9624, Annotated_BL225C.CDS.7813, Annotated_BL225C.CDS.9625, Annotated_BL225C.CDS.11992, Annotated_BL225C.CDS.8738, Annotated_BL225C.CDS.9641, Annotated_BL225C.CDS.10245, Annotated_BL225C.CDS.13336, Annotated_BL225C.CDS.9640, Annotated_BL225C.CDS.8086, Annotated_BL225C.CDS.10494, Annotated_BL225C.CDS.8547, Annotated_BL225C.CDS.10268

Subsystem: Phenylalanine, tyrosine and tryptophan biosynthesis